Nitrogen metabolism in an organism or community that the file does not name
Subsystem of SRR9274935.asm1 (Gibbons-Lab/2021_microbiome_course_data), a genome-scale metabolic model of an organism or community that the file does not name. It holds 6 reactions and 3 genes.
The model file names no subsystems; reactions are grouped by the subsystem or pathway that their identifiers have in BiGG, VMH, KEGG or MetaCyc, so a group may be only a fragment of its pathway.

1. Allantoinase, EC 3.5.2.5
   Allantoin + H2O → Allantoate + H+  (cytosol)

2. Carboxylic acid dissociation
   CO2 + H2O ⇌ Carbonic acid  (cytosol)
   Genes: k141_5_8

3. Nitrite Reductase (Ubiquinole-8, periplasm)
   2 H+ [periplasm] + Nitrite [periplasm] + 3 Ubiquinol-8 [cytosol] → 2 H2O [periplasm] + Ammonium [periplasm] + 3 Ubiquinone-8 [cytosol]

4. Ureidoglycolate hydrolase, EC 3.5.1.116, 3.5.3.19
   H2O + 2 H+ + (-)-Ureidoglycolate → CO2 + Glyoxylate + 2 Ammonium  (cytosol)

5. Glutamate dehydrogenase (NAD), EC 1.4.1.2, 1.4.1.3, 1.4.1.4
   L-Glutamate + H2O + NAD+ ⇌ 2-Oxoglutarate + 2 H+ + NADH + Ammonia  (cytosol)
   Genes: k141_5_22

6. L-glutamate ferredoxin oxidoreductase, EC 1.4.7.1
   2-Oxoglutarate + 2 Reduced ferredoxin + L-Glutamine + 2 H+ → 2 Oxidized ferredoxin + 2 L-Glutamate  (cytosol)
   Genes: k141_39_93